Pathway: Biosynthesis of secondary metabolites - Cupriavidus cauae (part 2 of 3)
KEGG pathway ccax01110
Organism: Cupriavidus cauae (Prokaryotes > Bacteria > Betaproteobacteria > Cupriavidus)
Projected from a reference pathway through KEGG orthologs, so not all of it need apply to this organism.

C5 isoprenoid biosynthesis, non-mevalonate pathway (module M00096, partly present)
(7) 1-Hydroxy-2-methyl-2-butenyl 4-diphosphate <=> Isopentenyl diphosphate. 1-Hydroxy-2-methyl-2-butenyl 4-diphosphate + 2 Reduced ferredoxin + 2 H+ <=> Isopentenyl diphosphate + 2 Oxidized ferredoxin + H2O (R05884, EC 1.17.7.4). Catalysed by 4-hydroxy-3-methylbut-2-en-1-yl diphosphate reductase: ispH (KZ686_00410), ispH (KZ686_17045).
(8) Isopentenyl diphosphate <=> Dimethylallyl diphosphate. Reaction R01123. No gene is listed for this step.

Lysine biosynthesis, DAP aminotransferase pathway, aspartate => lysine (module M00527, partly present)
(1) L-Aspartate <=> 4-Phospho-L-aspartate. Reaction R00480 (KZ686_09370), as in step 1 of module M00018.
(2) 4-Phospho-L-aspartate <=> L-Aspartate 4-semialdehyde. Reaction R02291 (asd), as in step 2 of module M00018.
(3) L-Aspartate 4-semialdehyde <=> (2S,4S)-4-Hydroxy-2,3,4,5-tetrahydrodipicolinate. L-Aspartate 4-semialdehyde + Pyruvate <=> (2S,4S)-4-Hydroxy-2,3,4,5-tetrahydrodipicolinate + H2O (R10147, EC 4.3.3.7). Catalysed by 4-hydroxy-tetrahydrodipicolinate synthase: dapA (KZ686_09280), KZ686_12985, KZ686_23650.
(4) (2S,4S)-4-Hydroxy-2,3,4,5-tetrahydrodipicolinate <=> 2,3,4,5-Tetrahydrodipicolinate. 2,3,4,5-Tetrahydrodipicolinate + NAD+ + H2O <=> (2S,4S)-4-Hydroxy-2,3,4,5-tetrahydrodipicolinate + NADH + H+ (R04198, EC 1.17.1.8). Catalysed by 4-hydroxy-tetrahydrodipicolinate reductase: dapB (KZ686_00925), dapB (KZ686_01825). Alternatively: 2,3,4,5-Tetrahydrodipicolinate + NADP+ + H2O <=> (2S,4S)-4-Hydroxy-2,3,4,5-tetrahydrodipicolinate + NADPH + H+ (R04199, EC 1.17.1.8). Catalysed by 4-hydroxy-tetrahydrodipicolinate reductase: dapB.
(5) 2,3,4,5-Tetrahydrodipicolinate <=> LL-2,6-Diaminoheptanedioate. Reaction R07613. No gene is listed for this step.
(6) LL-2,6-Diaminoheptanedioate <=> meso-2,6-Diaminoheptanedioate (R02735, EC 5.1.1.7). Catalysed by diaminopimelate epimerase: dapF (KZ686_04635).
(7) meso-2,6-Diaminoheptanedioate <=> L-Lysine. meso-2,6-Diaminoheptanedioate <=> L-Lysine + CO2 (R00451, EC 4.1.1.20). Catalysed by diaminopimelate decarboxylase: lysA (KZ686_02200).

Shikimate pathway, phosphoenolpyruvate + erythrose-4P => chorismate (module M00022, partly present)
(1) Phosphoenolpyruvate + D-Erythrose 4-phosphate <=> 2-Dehydro-3-deoxy-D-arabino-heptonate 7-phosphate. Phosphoenolpyruvate + D-Erythrose 4-phosphate + H2O <=> 2-Dehydro-3-deoxy-D-arabino-heptonate 7-phosphate + Orthophosphate (R01826, EC 2.5.1.54). Catalysed by 3-deoxy-7-phosphoheptulonate synthase: aroG (KZ686_08930).
(2) 2-Dehydro-3-deoxy-D-arabino-heptonate 7-phosphate <=> 3-Dehydroquinate. 2-Dehydro-3-deoxy-D-arabino-heptonate 7-phosphate <=> 3-Dehydroquinate + Orthophosphate (R03083, EC 4.2.3.4). Catalysed by 3-dehydroquinate synthase: aroB (KZ686_02165).
(3) 3-Dehydroquinate <=> 3-Dehydroshikimate. 3-Dehydroquinate <=> 3-Dehydroshikimate + H2O (R03084, EC 4.2.1.10). Catalysed by 3-dehydroquinate dehydratase II: aroQ (KZ686_01075).
(4) 3-Dehydroshikimate <=> Shikimate. Reaction R02413. No gene is listed for this step.
(5) Shikimate <=> Shikimate 3-phosphate. ATP + Shikimate <=> ADP + Shikimate 3-phosphate (R02412, EC 2.7.1.71). Catalysed by shikimate kinase: KZ686_02170.
(6) Shikimate 3-phosphate <=> 5-O-(1-Carboxyvinyl)-3-phosphoshikimate. Phosphoenolpyruvate + Shikimate 3-phosphate <=> Orthophosphate + 5-O-(1-Carboxyvinyl)-3-phosphoshikimate (R03460, EC 2.5.1.19). Catalysed by 3-phosphoshikimate 1-carboxyvinyltransferase: aroA (KZ686_07765).
(7) 5-O-(1-Carboxyvinyl)-3-phosphoshikimate <=> Chorismate. 5-O-(1-Carboxyvinyl)-3-phosphoshikimate <=> Chorismate + Orthophosphate (R01714, EC 4.2.3.5). Catalysed by chorismate synthase: aroC (KZ686_09460).

Trehalose biosynthesis, D-glucose-1P => trehalose (module M00565, partly present)
(1) D-Glucose 1-phosphate <=> ADP-glucose. Reaction R00948. No gene is listed for this step.
(2) ADP-glucose <=> Amylose. ADP-glucose + Amylose <=> ADP + Amylose (R02421, EC 2.4.1.21). Catalysed by starch synthase: glgA (KZ686_21765).
(3) Amylose <=> Starch (R02110, EC 2.4.1.18). Catalysed by 1,4-alpha-glucan branching enzyme: glgB (KZ686_21795).
(4) Starch <=> Maltodextrin. Starch + n H2O <=> (n+1) Maltodextrin (R11261, EC 3.2.1.68). Catalysed by isoamylase: glgX (KZ686_04505), glgX (KZ686_21790).
(5) Maltodextrin <=> 1-alpha-D-[(1->4)-alpha-D-Glucosyl](n-1)-alpha-D-glucopyranoside (R01824, EC 5.4.99.15). Catalysed by (1->4)-alpha-D-glucan 1-alpha-D-glucosylmutase: treY (KZ686_21755).
(6) 1-alpha-D-[(1->4)-alpha-D-Glucosyl](n-1)-alpha-D-glucopyranoside <=> alpha,alpha-Trehalose. 1-alpha-D-[(1->4)-alpha-D-Glucosyl](n-1)-alpha-D-glucopyranoside + H2O <=> alpha,alpha-Trehalose + Maltodextrin (R11256, EC 3.2.1.141). Catalysed by maltooligosyltrehalose trehalohydrolase: KZ686_21760.

Ornithine-ammonia cycle (module M00978, partly present)
(1) Ammonia <=> L-Glutamine. Reaction R00253. No gene is listed for this step.
(2) L-Glutamine <=> Carbamoyl phosphate. 2 ATP + L-Glutamine + HCO3- + H2O <=> 2 ADP + Orthophosphate + L-Glutamate + Carbamoyl phosphate (R00575, EC 6.3.5.5). Catalysed by carbamoyl-phosphate synthase large subunit: carB (KZ686_13515); carbamoyl-phosphate synthase small subunit: carA (KZ686_13525).
(3) Carbamoyl phosphate <=> L-Citrulline. Carbamoyl phosphate + L-Ornithine <=> Orthophosphate + L-Citrulline (R01398, EC 2.1.3.3). Catalysed by ornithine carbamoyltransferase: argF (KZ686_00570).
(4) L-Citrulline <=> N-(L-Arginino)succinate. ATP + L-Citrulline + L-Aspartate <=> AMP + Diphosphate + N-(L-Arginino)succinate (R01954, EC 6.3.4.5). Catalysed by argininosuccinate synthase: KZ686_00565.
(5) N-(L-Arginino)succinate <=> L-Arginine. N-(L-Arginino)succinate <=> Fumarate + L-Arginine (R01086, EC 4.3.2.1). Catalysed by argininosuccinate lyase: argH (KZ686_06615), argH (KZ686_18665), KZ686_21450.
(6) L-Arginine <=> CO2 + Ammonia. L-Arginine + 2 H2O <=> L-Ornithine + CO2 + 2 Ammonia (R13308, EC 3.5.3.27). Catalysed by arginine dihydrolase: KZ686_14980.

C10-C20 isoprenoid biosynthesis, bacteria (module M00364, partly present)
(1) Dimethylallyl diphosphate + Isopentenyl diphosphate <=> Geranyl diphosphate. Dimethylallyl diphosphate + Isopentenyl diphosphate <=> Diphosphate + Geranyl diphosphate (R01658, EC 2.5.1.1). Catalysed by farnesyl diphosphate synthase: KZ686_14580.
(2) Geranyl diphosphate + Isopentenyl diphosphate <=> trans,trans-Farnesyl diphosphate. Geranyl diphosphate + Isopentenyl diphosphate <=> Diphosphate + trans,trans-Farnesyl diphosphate (R02003, EC 2.5.1.10). Catalysed by farnesyl diphosphate synthase: KZ686_14580.
(3) trans,trans-Farnesyl diphosphate + Isopentenyl diphosphate <=> Geranylgeranyl diphosphate. Reaction R02061. No gene is listed for this step.

Further reactions
3-Oxo-OPC8-CoA <=> OPC6-CoA. OPC6-CoA + Acetyl-CoA <=> CoA + 3-Oxo-OPC8-CoA (R07891, EC 2.3.1.16). Catalysed by acetyl-CoA acyltransferase: KZ686_10935, KZ686_06110.
3-Oxo-OPC6-CoA <=> OPC4-CoA. OPC4-CoA + Acetyl-CoA <=> CoA + 3-Oxo-OPC6-CoA (R07895, EC 2.3.1.16). Catalysed by acetyl-CoA acyltransferase: KZ686_10935, KZ686_06110.
3-Oxo-OPC4-CoA <=> (+)-7-Isojasmonic acid CoA. (+)-7-Isojasmonic acid CoA + Acetyl-CoA <=> CoA + 3-Oxo-OPC4-CoA (R07899, EC 2.3.1.16). Catalysed by acetyl-CoA acyltransferase: KZ686_10935, KZ686_06110.
Geranylgeranyl diphosphate <=> Prephytoene diphosphate. 2 Geranylgeranyl diphosphate <=> Diphosphate + Prephytoene diphosphate (R02065, EC 2.5.1.32). Catalysed by 15-cis-phytoene synthase: hpnD (KZ686_10510).
Prephytoene diphosphate <=> 15-cis-Phytoene. Prephytoene diphosphate <=> Diphosphate + 15-cis-Phytoene (R04218, EC 2.5.1.32). Catalysed by 15-cis-phytoene synthase: hpnD.
Acetyl-CoA <=> Acetoacetyl-CoA. 2 Acetyl-CoA <=> CoA + Acetoacetyl-CoA (R00238, EC 2.3.1.16, 2.3.1.9). Catalysed by acetyl-CoA C-acetyltransferase: KZ686_04350, KZ686_10380, KZ686_10400, KZ686_10935; acetyl-CoA acyltransferase: KZ686_10935, KZ686_06110.
(S)-3-Hydroxy-3-methylglutaryl-CoA <=> (R)-Mevalonate. (R)-Mevalonate + CoA + 2 NAD+ <=> (S)-3-Hydroxy-3-methylglutaryl-CoA + 2 NADH + 2 H+ (R02081, EC 1.1.1.88). Catalysed by hydroxymethylglutaryl-CoA reductase: KZ686_21125.
trans-Anhydromevalonate 5-phosphate <=> Isopentenyl phosphate. trans-Anhydromevalonate 5-phosphate <=> Isopentenyl phosphate + CO2 (R12895, EC 4.1.1.126). Catalysed by flavin prenyltransferase: KZ686_01800.
5-Methylphenazine-1-carboxylate <=> Pyocyanine. 5-Methylphenazine-1-carboxylate + NADH + Oxygen <=> Pyocyanine + NAD+ + CO2 + H2O (R11346, EC 1.14.13.218). Catalysed by 5-methylphenazine-1-carboxylate 1-monooxygenase: KZ686_15255.
Demethylmenaquinol <=> Menaquinol. Demethylmenaquinol + S-Adenosyl-L-methionine <=> Menaquinol + S-Adenosyl-L-homocysteine (R09736, EC 2.1.1.163). Catalysed by demethylmenaquinone methyltransferase / 2-methoxy-6-polyprenyl-1,4-benzoquinol methylase: ubiE.
D-Fructose 6-phosphate <=> D-Mannose 6-phosphate. D-Mannose 6-phosphate <=> D-Fructose 6-phosphate (R00772, EC 5.3.1.8). Catalysed by mannose-1-phosphate guanylyltransferase / mannose-6-phosphate isomerase: KZ686_19985.
D-Mannose 6-phosphate <=> D-Mannose 1-phosphate (R01818, EC 5.4.2.8). Catalysed by phosphomannomutase / phosphoglucomutase: KZ686_06845.
D-Mannose 1-phosphate <=> GDP-mannose. GTP + D-Mannose 1-phosphate <=> Diphosphate + GDP-mannose (R00885, EC 2.7.7.13). Catalysed by mannose-1-phosphate guanylyltransferase / mannose-6-phosphate isomerase: KZ686_19985.
Uroporphyrinogen III <=> Precorrin 2. 2 S-Adenosyl-L-methionine + Uroporphyrinogen III <=> 2 S-Adenosyl-L-homocysteine + Precorrin 2 (R03194, EC 2.1.1.107). Catalysed by uroporphyrin-III C-methyltransferase: cobA (KZ686_00065); uroporphyrinogen III methyltransferase / synthase: hemDX.
Anthranilate <=> Anthraniloyl-CoA. ATP + Anthranilate + CoA <=> AMP + Diphosphate + Anthraniloyl-CoA (R00982, EC 6.2.1.32). Catalysed by 2-aminobenzoate-CoA ligase: KZ686_13540.
Anthraniloyl-CoA <=> 2-Methylquinolin-4-ol. Anthraniloyl-CoA + 2 Malonyl-CoA <=> 2-Methylquinolin-4-ol + 3 CO2 + 3 CoA (R12049, EC 2.3.1.-). Catalysed by acyl carrier protein: acpP (KZ686_14015), KZ686_22415.
Indoleglycerol phosphate <=> Indole. Indoleglycerol phosphate <=> Indole + D-Glyceraldehyde 3-phosphate (R02340, EC 4.2.1.20). Catalysed by tryptophan synthase alpha chain: trpA; tryptophan synthase beta chain: trpB.
L-Methionine <=> S-Adenosyl-L-methionine. Orthophosphate + Diphosphate + S-Adenosyl-L-methionine <=> ATP + L-Methionine + H2O (R00177, EC 2.5.1.6). Catalysed by S-adenosylmethionine synthetase: metK (KZ686_04660).
L-4-Hydroxyphenylglycine + L-Arginine + L-Serine <=> Nocardicin G. 5 ATP + 3 L-4-Hydroxyphenylglycine + L-Arginine + L-Serine + H2O <=> 5 AMP + 5 Diphosphate + Nocardicin G + L-4-Hydroxyphenylglycyl-L-arginine (R10880). Catalysed by MbtH protein: KZ686_18050.
L-Serine <=> O-Acetyl-L-serine. L-Serine + Acetyl-CoA <=> O-Acetyl-L-serine + CoA (R00586, EC 2.3.1.30). Catalysed by serine O-acetyltransferase: cysE (KZ686_09325).
N6-Hydroxy-L-lysine <=> N6-Acetyl-N6-hydroxy-L-lysine. Acetyl-CoA + N6-Hydroxy-L-lysine <=> CoA + N6-Acetyl-N6-hydroxy-L-lysine (R03168, EC 2.3.1.102). Catalysed by acetyl CoA:N6-hydroxylysine acetyl transferase: KZ686_18040.
Prephenate <=> L-Arogenate. Oxaloacetate + L-Arogenate <=> L-Aspartate + Prephenate (R01731, EC 2.6.1.57). Catalysed by aromatic-amino-acid transaminase: KZ686_09050, KZ686_16135.
L-Arogenate <=> L-Phenylalanine. L-Arogenate <=> L-Phenylalanine + H2O + CO2 (R00691, EC 4.2.1.51, 4.2.1.91). Catalysed by cyclohexadienyl dehydratase: KZ686_11435; chorismate mutase / prephenate dehydratase: pheA.
L-Glutamate + L-Cysteine => gamma-L-Glutamyl-L-cysteine. ATP + L-Glutamate + L-Cysteine <=> ADP + Orthophosphate + gamma-L-Glutamyl-L-cysteine (R00894, EC 6.3.2.2). Catalysed by glutamate---cysteine ligase: gshA (KZ686_05410).
L-Histidine => Hercynine. L-Histidine + 3 S-Adenosyl-L-methionine + H+ <=> Hercynine + 3 S-Adenosyl-L-homocysteine (R01169, EC 2.1.1.44). Catalysed by L-histidine Nalpha-methyltransferase: egtD (KZ686_14395).
trans,trans-Farnesyl diphosphate <=> di-trans,poly-cis-Undecaprenyl diphosphate. trans,trans-Farnesyl diphosphate + 8 Isopentenyl diphosphate <=> di-trans,poly-cis-Undecaprenyl diphosphate + 8 Diphosphate (R06447, EC 2.5.1.31). Catalysed by undecaprenyl diphosphate synthase: KZ686_12320.
trans,trans-Farnesyl diphosphate <=> all-trans-Octaprenyl diphosphate. trans,trans-Farnesyl diphosphate + 5 Isopentenyl diphosphate <=> all-trans-Octaprenyl diphosphate + 5 Diphosphate (R09248, EC 2.5.1.90). Catalysed by octaprenyl-diphosphate synthase: ispB (KZ686_01265).
S-Farnesyl protein <=> Protein C-terminal S-farnesyl-L-cysteine. S-Farnesyl protein + H2O <=> Protein C-terminal S-farnesyl-L-cysteine + Peptide (R09845, EC 3.4.24.84). Catalysed by STE24 endopeptidase: KZ686_14445.
Acyl-carrier protein + Malonyl-CoA <=> Malonyl-[acyl-carrier protein]. Malonyl-CoA + Acyl-carrier protein <=> CoA + Malonyl-[acyl-carrier protein] (R01626, EC 2.3.1.39). Catalysed by [acyl-carrier-protein] S-malonyltransferase: fabD (KZ686_14025).
Acetyl-CoA <=> Malonyl-CoA. ATP + Acetyl-CoA + HCO3- <=> ADP + Orthophosphate + Malonyl-CoA (R00742, EC 6.4.1.2). Catalysed by acetyl-CoA carboxylase, biotin carboxylase subunit: accC (KZ686_01085), KZ686_04750; acetyl-CoA carboxylase carboxyl transferase subunit alpha: KZ686_09360; acetyl-CoA carboxylase carboxyl transferase subunit beta: accD (KZ686_14190); acetyl-CoA carboxylase biotin carboxyl carrier protein: accB (KZ686_01080), KZ686_04755; acetyl-CoA/propionyl-CoA/long-chain acyl-CoA carboxylase, biotin carboxylase, biotin carboxyl carrier protein: KZ686_24180.
Acetaldehyde <=> Acetate. Acetaldehyde + NAD+ + H2O <=> Acetate + NADH + H+ (R00710, EC 1.2.1.3). Catalysed by aldehyde dehydrogenase (NAD+): KZ686_11950, KZ686_14730, KZ686_21375.
Acetate <=> Acetyl-CoA. ATP + Acetate + CoA <=> AMP + Diphosphate + Acetyl-CoA (R00235, EC 6.2.1.1). Catalysed by acetyl-CoA synthetase: KZ686_09240, acs (KZ686_13835).
Propanoyl-CoA + Acetyl-CoA <=> 2-Methylacetoacetyl-CoA. Propanoyl-CoA + Acetyl-CoA <=> CoA + 2-Methylacetoacetyl-CoA (R00927, EC 2.3.1.16). Catalysed by acetyl-CoA acyltransferase: KZ686_10935, KZ686_06110.
Acetaldehyde <=> Acetate. Acetaldehyde + NADP+ + H2O <=> Acetate + NADPH + H+ (R00711, EC 1.2.1.-). Catalysed by aldehyde dehydrogenase: KZ686_11330.
Malonyl-CoA <=> Dodecanoyl-[acyl-carrier protein]. Malonyl-CoA + Acetyl-CoA <=> Dodecanoyl-[acyl-carrier protein] (R11671). Catalysed by 3-oxoacyl-[acyl-carrier protein] reductase: fabG (KZ686_01040), KZ686_01890, KZ686_08055, KZ686_12035, fabG (KZ686_14020), fabG (KZ686_22420), KZ686_23470, KZ686_25205, KZ686_25370; enoyl-[acyl-carrier protein] reductase I: fabI (KZ686_13405); [acyl-carrier-protein] S-malonyltransferase: fabD.
4-Hydroxybenzoyl-CoA <=> 4-Hydroxybenzoate. 4-Hydroxybenzoyl-CoA + H2O <=> 4-Hydroxybenzoate + CoA (R01301, EC 3.1.2.23). Catalysed by 4-hydroxybenzoyl-CoA thioesterase: KZ686_13535.
Pyruvate <=> Phosphoenolpyruvate. ATP + Pyruvate + H2O <=> AMP + Phosphoenolpyruvate + Orthophosphate (R00199, EC 2.7.9.2). Catalysed by pyruvate, water dikinase: ppsA (KZ686_12255).
Pyruvate <=> Phosphoenolpyruvate. ATP + Pyruvate <=> ADP + Phosphoenolpyruvate (R00200, EC 2.7.1.40). Catalysed by pyruvate kinase: pyk (KZ686_02940), pyk (KZ686_15315).
Pyruvate <=> Acetyl-CoA. Pyruvate + CoA + NAD+ <=> Acetyl-CoA + CO2 + NADH + H+ (R00209, EC 1.2.1.104). Catalysed by pyruvate dehydrogenase E1 component: aceE (KZ686_09745); dihydrolipoyl dehydrogenase: lpdA, KZ686_21195; pyruvate dehydrogenase E2 component (dihydrolipoyllysine-residue acetyltransferase): aceF (KZ686_09750).
Oxaloacetate <=> Phosphoenolpyruvate. GTP + Oxaloacetate <=> GDP + Phosphoenolpyruvate + CO2 (R00431, EC 4.1.1.32). Catalysed by phosphoenolpyruvate carboxykinase (GTP): KZ686_03545.
Oxaloacetate <=> Phosphoenolpyruvate. ITP + Oxaloacetate <=> IDP + Phosphoenolpyruvate + CO2 (R00726, EC 4.1.1.32). Catalysed by phosphoenolpyruvate carboxykinase (GTP): KZ686_03545.
4-Coumarate <=> 4-Hydroxystyrene. 4-Coumarate <=> 4-Hydroxystyrene + CO2 (R02952, EC 4.1.1.102). Catalysed by flavin prenyltransferase: KZ686_01800.
(S)-4-Hydroxymandelate <=> 4-Hydroxyphenylglyoxylate. (S)-4-Hydroxymandelate + Oxygen <=> 4-Hydroxyphenylglyoxylate + Hydrogen peroxide (R06633, EC 1.1.3.46). Catalysed by 4-hydroxymandelate oxidase: KZ686_18395.
L-Tyrosine <=> 3-(4-Hydroxyphenyl)pyruvate. L-Tyrosine + 2-Oxoglutarate <=> 3-(4-Hydroxyphenyl)pyruvate + L-Glutamate (R00734, EC 2.6.1.57, 2.6.1.9). Catalysed by histidinol-phosphate aminotransferase: hisC; aromatic-amino-acid transaminase: KZ686_09050, KZ686_16135.
Dimethylallyl diphosphate <=> tRNA containing 6-isopentenyladenosine. Dimethylallyl diphosphate + tRNA adenine <=> Diphosphate + tRNA containing 6-isopentenyladenosine (R01122, EC 2.5.1.75). Catalysed by tRNA dimethylallyltransferase: miaA (KZ686_00605).
Dimethylallyl diphosphate <=> 1-Hydroxy-2-methyl-2-butenyl 4-diphosphate. Dimethylallyl diphosphate + 2 Oxidized ferredoxin + H2O <=> 1-Hydroxy-2-methyl-2-butenyl 4-diphosphate + 2 Reduced ferredoxin + 2 H+ (R08210, EC 1.17.7.4). Catalysed by 4-hydroxy-3-methylbut-2-en-1-yl diphosphate reductase: ispH.
Menaquinone <=> Menaquinol. Menaquinone + H+ + NADH <=> Menaquinol + NAD+ (R02964, EC 1.6.5.2). Catalysed by NAD(P)H dehydrogenase (quinone): KZ686_23425; NAD(P)H dehydrogenase (quinone): wrbA (KZ686_09430).
Phenazine-1-carboxylate <=> 1-Hydroxyphenazine. Phenazine-1-carboxylate + NADH + Oxygen + H+ <=> 1-Hydroxyphenazine + NAD+ + CO2 + H2O (R11578, EC 1.14.13.218). Catalysed by 5-methylphenazine-1-carboxylate 1-monooxygenase: KZ686_15255.
Phylloquinol <=> Phylloquinone. Phylloquinone + NADH + H+ <=> Phylloquinol + NAD+ (R03816, EC 1.6.5.2). Catalysed by NAD(P)H dehydrogenase (quinone): KZ686_23425; NAD(P)H dehydrogenase (quinone): wrbA.
L-Valine <=> 3-Methyl-2-oxobutanoic acid. L-Valine + Pyruvate <=> 3-Methyl-2-oxobutanoic acid + L-Alanine (R01215, EC 2.6.1.66). Catalysed by alanine-synthesizing transaminase: KZ686_12685.
2-Oxoglutarate <=> Succinyl-CoA. 2-Oxoglutarate + CoA + NAD+ <=> Succinyl-CoA + CO2 + NADH + H+ (R08549, EC 1.2.1.105). Catalysed by 2-oxoglutarate dehydrogenase E1 component: KZ686_12940; dihydrolipoyl dehydrogenase: lpdA, KZ686_21195; 2-oxoglutarate dehydrogenase E2 component (dihydrolipoamide succinyltransferase): odhB (KZ686_12935).
L-Glutamate <=> 2-Oxoglutarate. 2 L-Glutamate + NADP+ <=> L-Glutamine + 2-Oxoglutarate + NADPH + H+ (R00114, EC 1.4.1.13). Catalysed by glutamate synthase (NADPH) large chain: KZ686_02150; glutamate synthase (NADPH) small chain: KZ686_02145.
L-Glutamate <=> L-Glutamyl 5-phosphate. ATP + L-Glutamate <=> ADP + L-Glutamyl 5-phosphate (R00239, EC 2.7.2.11). Catalysed by glutamate 5-kinase: proB (KZ686_01245).
L-Glutamate <=> N-Acetyl-L-glutamate. Acetyl-CoA + L-Glutamate <=> CoA + N-Acetyl-L-glutamate (R00259, EC 2.3.1.1). Catalysed by glutamate N-acetyltransferase / amino-acid N-acetyltransferase: argJ (KZ686_01315); amino-acid N-acetyltransferase: argA (KZ686_13065).
N-Acetyl-L-glutamate <=> N-Acetyl-L-glutamate 5-phosphate. ATP + N-Acetyl-L-glutamate <=> ADP + N-Acetyl-L-glutamate 5-phosphate (R02649, EC 2.7.2.8). Catalysed by acetylglutamate kinase: argB (KZ686_04575).
Uroporphyrinogen I <=> Coproporphyrinogen I. Uroporphyrinogen I <=> Coproporphyrinogen I + 4 CO2 (R04972, EC 4.1.1.37). Catalysed by uroporphyrinogen decarboxylase: hemE.
Heme <=> Heme O. Heme + H2O + trans,trans-Farnesyl diphosphate <=> Heme O + Diphosphate (R07411, EC 2.5.1.141). Catalysed by heme o synthase: KZ686_05570.
Heme O <=> Heme A. Heme O + H2O + 2 Acceptor <=> Heme A + 2 Reduced acceptor (R07412, EC 1.17.99.9). Catalysed by heme a synthase: KZ686_05565.
3-Phospho-D-glycerate <=> 3-Phospho-D-glyceroyl phosphate. ATP + 3-Phospho-D-glycerate <=> ADP + 3-Phospho-D-glyceroyl phosphate (R01512, EC 2.7.2.3). Catalysed by phosphoglycerate kinase: KZ686_15320.
3-Phospho-D-glycerate <=> 3-Phosphonooxypyruvate. 3-Phospho-D-glycerate + NAD+ <=> 3-Phosphonooxypyruvate + NADH + H+ (R01513, EC 1.1.1.95). Catalysed by D-3-phosphoglycerate dehydrogenase / 2-oxoglutarate reductase: KZ686_03550, KZ686_11725, serA (KZ686_17235).
L-Serine <=> Pyruvate. L-Serine <=> Pyruvate + Ammonia (R00220, EC 4.3.1.17, 4.3.1.19). Catalysed by L-serine dehydratase: KZ686_03085; threonine dehydratase: ilvA (KZ686_05945).
L-Serine <=> O-Phospho-L-serine. O-Phospho-L-serine + H2O <=> L-Serine + Orthophosphate (R00582, EC 3.1.3.3). Catalysed by phosphoserine phosphatase: serB (KZ686_10440).
O-Phospho-L-serine <=> 3-Phosphonooxypyruvate. O-Phospho-L-serine + 2-Oxoglutarate <=> 3-Phosphonooxypyruvate + L-Glutamate (R04173, EC 2.6.1.52). Catalysed by phosphoserine aminotransferase: serC (KZ686_07745).
L-Cystathionine <=> L-Homocysteine. L-Cystathionine + H2O <=> L-Homocysteine + Ammonia + Pyruvate (R01286, EC 4.4.1.13). Catalysed by cysteine-S-conjugate beta-lyase: KZ686_10410, metC (KZ686_11135).
L-Homocysteine <=> L-Methionine. 5-Methyltetrahydrofolate + L-Homocysteine <=> Tetrahydrofolate + L-Methionine (R00946, EC 2.1.1.13). Catalysed by 5-methyltetrahydrofolate--homocysteine methyltransferase: KZ686_04225, metH (KZ686_04230).
2-(2'-Methylthio)ethylmalic acid <=> 3-(2'-Methylthio)ethylmalic acid (R08620, EC 4.2.1.170). Catalysed by 3-isopropylmalate/(R)-2-methylmalate dehydratase large subunit: leuC, KZ686_20300.
2-Oxo-5-methylthiopentanoic acid <=> Homomethionine. 2-Oxo-5-methylthiopentanoic acid + L-Amino acid <=> Homomethionine + 2-Oxo acid (R08622, EC 2.6.1.-). Catalysed by branched-chain amino acid aminotransferase: KZ686_15355.
L-Homocysteine <=> L-Methionine. 5-Methyltetrahydropteroyltri-L-glutamate + L-Homocysteine <=> Tetrahydropteroyltri-L-glutamate + L-Methionine (R04405, EC 2.1.1.14). Catalysed by 5-methyltetrahydropteroyltriglutamate--homocysteine methyltransferase: metE (KZ686_22740).
D-Glycerate <=> 2-Phospho-D-glycerate. D-Glycerate + ATP <=> 2-Phospho-D-glycerate + ADP (R08572, EC 2.7.1.165). Catalysed by glycerate 2-kinase: KZ686_02935, KZ686_06195.
2-Phospho-D-glycerate <=> Phosphoenolpyruvate. 2-Phospho-D-glycerate <=> Phosphoenolpyruvate + H2O (R00658, EC 4.2.1.11). Catalysed by enolase 1/2/3: eno (KZ686_09210).
2-Phospho-D-glycerate <=> 3-Phospho-D-glycerate (R01518, EC 5.4.2.11). Catalysed by 2,3-bisphosphoglycerate-dependent phosphoglycerate mutase: gpmA (KZ686_05465); 2,3-bisphosphoglycerate-dependent phosphoglycerate mutase: KZ686_06275.
Ammonia <=> L-Glutamine. L-Glutamine + H2O <=> L-Glutamate + Ammonia (R00256, EC 3.5.1.38, 6.3.5.5). Catalysed by carbamoyl-phosphate synthase large subunit: carB; carbamoyl-phosphate synthase small subunit: carA; glutamin-(asparagin-)ase: KZ686_19645.
L-Proline <=> (S)-1-Pyrroline-5-carboxylate. L-Proline + NAD+ <=> (S)-1-Pyrroline-5-carboxylate + NADH + H+ (R01248, EC 1.5.1.2). Catalysed by pyrroline-5-carboxylate reductase: proC (KZ686_00750).
L-Proline <=> (S)-1-Pyrroline-5-carboxylate. L-Proline + NADP+ <=> (S)-1-Pyrroline-5-carboxylate + NADPH + H+ (R01251, EC 1.5.1.2). Catalysed by pyrroline-5-carboxylate reductase: proC.
L-Proline <=> (S)-1-Pyrroline-5-carboxylate. L-Proline + Quinone <=> (S)-1-Pyrroline-5-carboxylate + Hydroquinone (R01253, EC 1.5.5.2). Catalysed by RHH-type transcriptional regulator, proline utilization regulon repressor / proline dehydrogenase / delta 1-pyrroline-5-carboxylate dehydrogenase: putA (KZ686_03120).
ATP + Glycerol <=> ADP + sn-Glycerol 3-phosphate (R00847, EC 2.7.1.30). Catalysed by glycerol kinase: glpK (KZ686_13665), KZ686_23325.
Links D-Glyceraldehyde and D-Glycerate. D-Glyceraldehyde + NAD+ + H2O <=> D-Glycerate + NADH + H+ (R01752, EC 1.2.1.3). Catalysed by aldehyde dehydrogenase (NAD+): KZ686_11950, KZ686_14730, KZ686_21375.
CDP-diacylglycerol <=> Phosphatidylserine. CDP-diacylglycerol + L-Serine <=> CMP + Phosphatidylserine (R01800, EC 2.7.8.8). Catalysed by CDP-diacylglycerol---serine O-phosphatidyltransferase: pssA (KZ686_08550), KZ686_21370.
Phosphatidylserine <=> Phosphatidylethanolamine. Phosphatidylserine <=> Phosphatidylethanolamine + CO2 (R02055, EC 4.1.1.65). Catalysed by phosphatidylserine decarboxylase: KZ686_08545.
Phosphatidylethanolamine <=> Phosphatidate. Phosphatidylethanolamine + H2O <=> Ethanolamine + Phosphatidate (R02051, EC 3.1.4.4). Catalysed by phospholipase D1/2: KZ686_19205.
Phosphatidate <=> CDP-diacylglycerol. CTP + Phosphatidate <=> Diphosphate + CDP-diacylglycerol (R01799, EC 2.7.7.41). Catalysed by phosphatidate cytidylyltransferase: KZ686_12315, KZ686_23825.
Phosphatidylcholine <=> Phosphatidate. Phosphatidylcholine + H2O <=> Phosphatidate + Choline (R01310, EC 3.1.4.4). Catalysed by phospholipase D1/2: KZ686_19205.
Phosphatidate <=> 1-Acyl-sn-glycerol 3-phosphate. Phosphatidate + CoA <=> 1-Acyl-sn-glycerol 3-phosphate + Acyl-CoA (R02241, EC 2.3.1.51). Catalysed by 1-acyl-sn-glycerol-3-phosphate acyltransferase: KZ686_06685, KZ686_15540.
Phosphatidylcholine <=> 1,2-Diacyl-sn-glycerol. Phosphatidylcholine + H2O <=> 1,2-Diacyl-sn-glycerol + Choline phosphate (R01312, EC 3.1.4.3). Catalysed by phospholipase C: KZ686_23780, KZ686_23935, KZ686_23940.
1,2-Diacyl-sn-glycerol <=> Phosphatidate. ATP + 1,2-Diacyl-sn-glycerol <=> ADP + Phosphatidate (R02240, EC 2.7.1.107). Catalysed by diacylglycerol kinase (ATP): KZ686_08490.
